AGORA 1.03 Vibrio fluvialis 560: Peptide metabolism
Organism: Vibrio fluvialis 560
18 reactions and 7 genes.

- L-alanyl-L-aspartate + H2O <-> L-alanine + L-aspartate(1-) in the cytosol. Hydrolysis of L-alanyl-L-aspartate, encoded by ((g.244760.CDS.4193)) or ((g.244760.CDS.2919 or g.244760.CDS.3359)) or ((g.244760.CDS.2249)) or ((g.244760.CDS.3278)) or ((g.244760.CDS.4320)) or ((g.244760.CDS.3876)) or ((g.244760.CDS.4320)).
- L-alanyl-L-glutamine + H2O <-> L-alanine + L-glutamine in the cytosol. Hydrolysis of L-alanyl-L-glutamine, encoded by ((g.244760.CDS.4193)) or ((g.244760.CDS.3359 or g.244760.CDS.2919)) or ((g.244760.CDS.2249)) or ((g.244760.CDS.3278)) or ((g.244760.CDS.4320)) or ((g.244760.CDS.3876)) or ((g.244760.CDS.4320)).
- L-alanyl-L-glutamate + H2O <-> L-alanine + L-glutamate(1-) in the cytosol. Hydrolysis of L-alanyl-L-glutamate, encoded by ((g.244760.CDS.4193)) or ((g.244760.CDS.3359 or g.244760.CDS.2919)) or ((g.244760.CDS.2249)) or ((g.244760.CDS.3278)) or ((g.244760.CDS.4320)) or ((g.244760.CDS.3876)) or ((g.244760.CDS.4320)).
- L-alanylglycine + H2O <-> L-alanine + Glycine in the cytosol. Hydrolysis of L-alanylglycine, encoded by ((g.244760.CDS.4193)) or ((g.244760.CDS.3359 or g.244760.CDS.2919)) or ((g.244760.CDS.2249)) or ((g.244760.CDS.3278)) or ((g.244760.CDS.4320)) or ((g.244760.CDS.3876)) or ((g.244760.CDS.4320)).
- L-alanyl-L-histidine + H2O <-> L-alanine + L-histidine in the cytosol. Hydrolysis of L-alanyl-L-histidine, encoded by ((g.244760.CDS.4193)) or ((g.244760.CDS.2919 or g.244760.CDS.3359)) or ((g.244760.CDS.2249)) or ((g.244760.CDS.3278)) or ((g.244760.CDS.4320)) or ((g.244760.CDS.3876)) or ((g.244760.CDS.4320)).
- L-alanyl-L-leucine + H2O <-> L-alanine + L-leucine in the cytosol. Hydrolysis of L-alanyl-L-leucine, encoded by ((g.244760.CDS.4193)) or ((g.244760.CDS.2919 or g.244760.CDS.3359)) or ((g.244760.CDS.2249)) or ((g.244760.CDS.3278)) or ((g.244760.CDS.4320)) or ((g.244760.CDS.3876)) or ((g.244760.CDS.4320)).
- L-alanyl-L-threonine + H2O <-> L-alanine + L-threonine in the cytosol. Hydrolysis of L-alanyl-L-threonine, encoded by ((g.244760.CDS.4193)) or ((g.244760.CDS.2919 or g.244760.CDS.3359)) or ((g.244760.CDS.2249)) or ((g.244760.CDS.3278)) or ((g.244760.CDS.4320)) or ((g.244760.CDS.3876)) or ((g.244760.CDS.4320)).
- H2O + L-methionyl-L-alanine <-> L-alanine + L-methionine in the cytosol. Hydrolysis of L-methionyl-L-alanine, encoded by ((g.244760.CDS.4193)) or ((g.244760.CDS.3359 or g.244760.CDS.2919)) or ((g.244760.CDS.2249)) or ((g.244760.CDS.3278)) or ((g.244760.CDS.4320)) or ((g.244760.CDS.3876)) or ((g.244760.CDS.4320)).
- Glycyl-L-methionine + H2O <-> Glycine + L-methionine in the cytosol. Hydrolysis of Glycyl-L-methionine, encoded by ((g.244760.CDS.4193)) or ((g.244760.CDS.2919 or g.244760.CDS.3359)) or ((g.244760.CDS.2249)) or ((g.244760.CDS.3278)) or ((g.244760.CDS.4320)) or ((g.244760.CDS.3876)) or ((g.244760.CDS.4320)).
- Glycyl-L-asparagine + H2O <-> L-asparagine + Glycine in the cytosol. Hydrolysis of Glycyl-L-asparagine, encoded by ((g.244760.CDS.4193)) or ((g.244760.CDS.2919 or g.244760.CDS.3359)) or ((g.244760.CDS.2249)) or ((g.244760.CDS.3278)) or ((g.244760.CDS.4320)) or ((g.244760.CDS.3876)) or ((g.244760.CDS.4320)).
- Glycyl-L-aspartate + H2O <-> L-aspartate(1-) + Glycine in the cytosol. Hydrolysis of Glycyl-L-aspartate, encoded by ((g.244760.CDS.4193)) or ((g.244760.CDS.2919 or g.244760.CDS.3359)) or ((g.244760.CDS.2249)) or ((g.244760.CDS.3278)) or ((g.244760.CDS.4320)) or ((g.244760.CDS.3876)) or ((g.244760.CDS.4320)).
- Glycyl-L-glutamine + H2O <-> L-glutamine + Glycine in the cytosol. Hydrolysis of Glycyl-L-glutamine, encoded by ((g.244760.CDS.4193)) or ((g.244760.CDS.3359 or g.244760.CDS.2919)) or ((g.244760.CDS.2249)) or ((g.244760.CDS.3278)) or ((g.244760.CDS.4320)) or ((g.244760.CDS.3876)) or ((g.244760.CDS.4320)).
- Glycyl-L-glutamate + H2O <-> L-glutamate(1-) + Glycine in the cytosol. Hydrolysis of Glycyl-L-glutamate, encoded by ((g.244760.CDS.4193)) or ((g.244760.CDS.3359 or g.244760.CDS.2919)) or ((g.244760.CDS.2249)) or ((g.244760.CDS.3278)) or ((g.244760.CDS.4320)) or ((g.244760.CDS.3876)) or ((g.244760.CDS.4320)).
- Glycylleucine + H2O <-> Glycine + L-leucine in the cytosol. Hydrolysis of Glycylleucine (EC 3.4.11.2), encoded by ((g.244760.CDS.4193)) or ((g.244760.CDS.3359 or g.244760.CDS.2919)) or ((g.244760.CDS.2249)) or ((g.244760.CDS.3278)) or ((g.244760.CDS.4320)) or ((g.244760.CDS.3876)) or ((g.244760.CDS.4320)).
- Glycylphenylalanine + H2O <-> Glycine + L-phenylalanine in the cytosol. Hydrolysis of Glycylphenylalanine (EC 3.4.11.2, 3.4.13), encoded by ((g.244760.CDS.4193)) or ((g.244760.CDS.2919 or g.244760.CDS.3359)) or ((g.244760.CDS.2249)) or ((g.244760.CDS.3278)) or ((g.244760.CDS.4320)) or ((g.244760.CDS.3876)) or ((g.244760.CDS.4320)).
- Glycylproline + H2O <-> Glycine + L-proline in the cytosol. Hydrolysis of Prolylglycine (EC 3.4.13.18), encoded by ((g.244760.CDS.4193)) or ((g.244760.CDS.3359 or g.244760.CDS.2919)) or ((g.244760.CDS.2249)) or ((g.244760.CDS.3278)) or ((g.244760.CDS.4320)) or ((g.244760.CDS.3876)) or ((g.244760.CDS.4320)).
- Glycyl-L-tyrosine + H2O <-> Glycine + L-tyrosine in the cytosol. Hydrolysis of Glycyl-L-tyrosine, encoded by ((g.244760.CDS.4193)) or ((g.244760.CDS.2919 or g.244760.CDS.3359)) or ((g.244760.CDS.2249)) or ((g.244760.CDS.3278)) or ((g.244760.CDS.4320)) or ((g.244760.CDS.3876)) or ((g.244760.CDS.4320)).
- Gly-Cys + H2O -> L-cysteine + Glycine in the cytosol. Gly-Cys aminopeptidase, encoded by ((g.244760.CDS.4193)) or ((g.244760.CDS.3359 or g.244760.CDS.2919)) or ((g.244760.CDS.2249)) or ((g.244760.CDS.3278)) or ((g.244760.CDS.4320)) or ((g.244760.CDS.3876)) or ((g.244760.CDS.4320)).